One subsystem of AGORA2 Escherichia coli B185, a genome-scale metabolic model of Escherichia coli B185, version 2.01: 3 reactions and 2 genes.

reaction | equation | compartment | EC | gene rule | PMID
3-oxoadipyl-CoA thiolase | CoA + 3-Oxoadipyl-CoA => Acetyl-CoA + Succinyl-CoA | cytosol | 2.3.1.174 | - | -
1,2-dihydrodihydroxybenzoate dehydrogenase | cis-1,2-dihydroxycyclohexa-3,5-diene-1-carboxylate + NAD+ => Catechol + CO2 + H+ + NADH | cytosol | 1.3.1.25 | WP_000347629.1 | -
benzoylformate carboxy-lyase | Benzoylformate + H+ <=> Benzaldehyde + CO2 | cytosol | - | ECDG_RS14670 | -

Genes: WP_000347629.1, ECDG_RS14670

Subsystem: Benzoate degradation